A KEGG organism pathway
Organism: Staphylococcus aureus Bmb9393 (MRSA) (Prokaryotes > Bacteria > Bacilli > Staphylococcus)
The steps and any description are KEGG's general ones. This genome's genes are matched to them by orthology.

## Reactions
- L-Tyrosine <=> 3-(4-Hydroxyphenyl)pyruvate. L-Tyrosine + 2-Oxoglutarate <=> 3-(4-Hydroxyphenyl)pyruvate + L-Glutamate (R00734, EC 2.6.1.9). Catalysed by histidinol-phosphate aminotransferase: hisC (SABB_00774), SABB_02085.
- Prephenate => 3-(4-Hydroxyphenyl)pyruvate. Prephenate + NAD+ <=> 3-(4-Hydroxyphenyl)pyruvate + CO2 + NADH + H+ (R01728, EC 1.3.1.12). Catalysed by prephenate dehydrogenase: tyrA (SABB_00147).

Name of this pathway: Novobiocin biosynthesis - Staphylococcus aureus Bmb9393 (MRSA)
KEGG pathway saur00401
Class: Metabolism > Biosynthesis of other secondary metabolites
